Transport, solvent extrusion in an organism or community that the file does not name
Subsystem of SRR9274759.asm1 (Gibbons-Lab/2021_microbiome_course_data), a genome-scale metabolic model of an organism or community that the file does not name. It holds 16 reactions and 7 genes.
The model file names no subsystems; reactions are grouped by the subsystem or pathway that their identifiers have in BiGG, VMH, KEGG or MetaCyc, so a group may be only a fragment of its pathway.

- Ampicillin [cytosol] + H+ [periplasm] → Ampicillin [extracellular space] + H+ [cytosol]. Ampicilin  transport out via proton antiport TtgABC system  cytoplasmexternal, encoded by k141_134_30 or (k141_163_56 and k141_163_57 and k141_44_14).
- Ampicillin [periplasm] + H+ [periplasm] → Ampicillin [extracellular space] + H+ [cytosol]. Ampicilin  transport out via proton antiport TtgABC system  periplasmexternal, encoded by k141_134_30 or (k141_163_56 and k141_163_57 and k141_44_14).
- Chloramphenicol [cytosol] + H+ [periplasm] → Chloramphenicol [extracellular space] + H+ [cytosol]. Chloramphenicol extrusion, encoded by k141_134_30 or (k141_163_56 and k141_163_57 and k141_44_14).
- ATP [cytosol] + Chloramphenicol [cytosol] + H2O [cytosol] → ADP [cytosol] + Chloramphenicol [extracellular space] + H+ [cytosol] + Phosphate [cytosol]. Chloramphenicol extrusion via ABC system, encoded by k141_86_28.
- Formaldehyde [cytosol] + H+ [periplasm] → Formaldehyde [extracellular space] + H+ [cytosol]. Formaldehyde extrusion pump, encoded by k141_129_7 and k141_163_56 and k141_44_14.
- Formaldehyde [cytosol] + H+ [periplasm] → Formaldehyde [periplasm] + H+ [cytosol]. Formaldehyde extrusion  pp, encoded by k141_2_12.
- H+ [periplasm] + Indole [cytosol] → H+ [cytosol] + Indole [extracellular space]. Indole transport out via proton antiport  cytosolexternal, encoded by k141_134_30 or (k141_163_56 and k141_163_57 and k141_44_14).
- H+ [periplasm] + Indole [periplasm] → H+ [cytosol] + Indole [extracellular space]. Indole transport out via proton antiport  periplasmexternal, encoded by k141_134_30 or (k141_163_56 and k141_163_57 and k141_44_14).
- H+ [periplasm] + M-Xylene [cytosol] → H+ [cytosol] + M-Xylene [extracellular space]. M xylene  transport out via proton antiport  cytosolexternal, encoded by k141_134_30 or (k141_163_56 and k141_163_57 and k141_44_14).
- H+ [periplasm] + M-Xylene [periplasm] → H+ [cytosol] + M-Xylene [extracellular space]. M xylene transport out via proton antiport  periplasmexternal, encoded by k141_134_30 or (k141_163_56 and k141_163_57 and k141_44_14).
- ATP [cytosol] + H2O [cytosol] + Phenylethyl alcohol [cytosol] → ADP [cytosol] + H+ [cytosol] + Phenylethyl alcohol [extracellular space] + Phosphate [cytosol]. Phenylethanol extrusiont via ABC system, encoded by k141_86_28.
- H+ [periplasm] + P-methyltoluene [cytosol] → H+ [cytosol] + P-methyltoluene [extracellular space]. P xylene  transport out via proton antiport  cytosolexternal, encoded by k141_134_30 or (k141_163_56 and k141_163_57 and k141_44_14).
- H+ [periplasm] + P-methyltoluene [periplasm] → H+ [cytosol] + P-methyltoluene [extracellular space]. P xylene transport out via proton antiport  periplasmexternal, encoded by k141_134_30 or (k141_163_56 and k141_163_57 and k141_44_14).
- H+ [periplasm] + Toluene [cytosol] → H+ [cytosol] + Toluene [extracellular space]. Toluene  transport out via proton antiport  cytosolexternal, encoded by k141_134_30 or (k141_163_56 and k141_163_57 and k141_44_14).
- H+ [periplasm] + Toluene [periplasm] → H+ [cytosol] + Toluene [extracellular space]. Toluene transport out via proton antiport  periplasmexternal, encoded by k141_134_30 or (k141_163_56 and k141_163_57 and k141_44_14).
- H+ [periplasm] + Tetracycline [cytosol] → H+ [cytosol] + Tetracycline [extracellular space]. Tetracycline transport via TtgABC  system, encoded by k141_134_30 or (k141_163_56 and k141_163_57 and k141_44_14).

Genes: k141_134_30, k141_163_56, k141_163_57, k141_44_14, k141_86_28, k141_129_7, k141_2_12